Pathway: Glycerolipid metabolism - Halomicrobium sp. ZPS1
KEGG pathway hazp00561
Organism: Halomicrobium sp. ZPS1 (Prokaryotes > Archaea > Methanobacteriota > Halomicrobium)
Projected from a reference pathway through KEGG orthologs, so not all of it need apply to this organism.
Only part of this genome's gene assignments is listed here.
Class: Metabolism > Lipid metabolism

## Reactions
  Glycerol => sn-Glycerol 3-phosphate. ATP + Glycerol <=> ADP + sn-Glycerol 3-phosphate (R00847, EC 2.7.1.30). Catalysed by glycerol kinase: glpK (GBQ70_15730).
  D-Glyceraldehyde <=> D-Glycerate. D-Glyceraldehyde + NAD+ + H2O <=> D-Glycerate + NADH + H+ (R01752, EC 1.2.1.3). Catalysed by aldehyde dehydrogenase (NAD+): GBQ70_14860.
